Thiamine metabolism in Rhodospirillum rubrum ATCC 11170
Subsystem of KBase model GCF_000013085.1, a genome-scale metabolic model of Rhodospirillum rubrum ATCC 11170. It holds 5 reactions and 5 genes.
The model file names no subsystems; reactions are grouped by the subsystem or pathway that their identifiers have in BiGG, VMH, KEGG or MetaCyc, so a group may be only a fragment of its pathway.

1. ATP:4-amino-5-hydroxymethyl-2-methylpyrimidine 5-phosphotransferase (rxn02484_c0), EC 2.7.1.49
   ATP + Toxopyrimidine <-> ADP + H+ + 4-Amino-5-phosphomethyl-2-methylpyrimidine  (cytosol)
   Genes: Rru_A1102

2. ATP:4-amino-2-methyl-5-phosphomethylpyrimidine phosphotransferase (rxn03108_c0), EC 2.7.4.7
   ATP + H+ + 4-Amino-5-phosphomethyl-2-methylpyrimidine <-> ADP + 4-Amino-2-methyl-5-diphosphomethylpyrimidine  (cytosol)
   Genes: Rru_A1102

3. 2-methyl-4-amino-5-hydroxymethylpyrimidine-diphosphate:4-methyl-5-(2-phosphoethyl)-thiazole 2-methyl-4-aminopyridine-5-methenyltransferase (rxn02305_c0), EC 2.5.1.3
   4-Methyl-5--2-phosphoethyl-thiazole + 4-Amino-2-methyl-5-diphosphomethylpyrimidine <-> PPi + Thiamine phosphate  (cytosol)
   Genes: Rru_A1080

4. ATP:thiamin-phosphate phosphotransferase (rxn00438_c0), EC 2.7.4.16
   ATP + H+ + Thiamine phosphate <-> ADP + TPP  (cytosol)
   Genes: Rru_A1820

5. 1-Deoxy-D-xylulose-5-phosphate pyruvate-lyase (carboxylating) (rxn03909_c0), EC 2.2.1.7
   Pyruvate + H+ + Glyceraldehyde3-phosphate -> CO2 + 1-deoxy-D-xylulose5-phosphate  (cytosol)
   Genes: Rru_A2619 and Rru_A0054

Genes: Rru_A1080, Rru_A1102, Rru_A2619, Rru_A0054, Rru_A1820